Canto-Encalada2022-FBA of simultaneous degradation of ammonia and pollutants (sys-bio/antimony): genome-scale metabolic model of Nitrosomonas europaea
File Canto-Encalada2022-FBA+of+simultaneous+degradation+of+ammonia+and+pollutants.xml in the GitHub repository sys-bio/antimony.
The ammonia-oxidizing bacterium Nitrosomonas europaea has been widely recognized as an important player in the nitrogen cycle as well as one of the most abundant members in microbial communities for the treatment of industrial or sewage wastewater. Its natural metabolic versatility and extraordinary ability to degrade environmental pollutants enable it to thrive under various harsh environmental conditions. This model of N. europaea (iGC535) is the most accurate metabolic model for a nitrifying organism to date, reaching an average prediction accuracy of over 90% under several growth conditions. The manually curated model can predict phenotypes under chemolithotrophic and chemolithoorganotrophic conditions while oxidating methane and wastewater pollutants. It is the first upload of the model.

The model has 1149 reactions, 1114 metabolites and 534 genes. Metabolites by compartment: cytosol 758, periplasm 233, extracellular space 123.
The model file names no subsystems; reactions are grouped by the subsystem or pathway that their identifiers have in BiGG, VMH, KEGG or MetaCyc, so a group may be only a fragment of its pathway.

Subsystems (reactions, genes):
- Transport, Inner Membrane: 144, 44
- Cofactor and Prosthetic Group Biosynthesis: 138, 113
- Cell Envelope Biosynthesis: 111, 37
- Exchange and demand reactions: 105, 0
- Glycerophospholipid metabolism: 81, 11
- Nucleotide Salvage Pathway: 65, 25
- Transport, Outer Membrane Porin: 51, 3
- Inorganic Ion Transport and Metabolism: 39, 28
- Murein Recycling: 27, 14
- Transport: 25, 17
- Purine and Pyrimidine Biosynthesis: 23, 25
- Membrane Lipid Metabolism: 21, 10
- Arginine and proline metabolism: 20, 19
- Tyrosine, Tryptophan, and Phenylalanine Metabolism: 19, 20
- Alternate Carbon Metabolism: 19, 20
- tRNA charging: 17, 20
- Glycolysis / Gluconeogenesis: 16, 22
- Valine, leucine, and isoleucine metabolism: 15, 10
- Threonine and Lysine Metabolism: 14, 15
- Vitamins and Cofactor Biosynthesis: 11, 3
- Methionine Metabolism: 11, 10
- Oxidative Phosphorylation: 11, 33
- Reactions with no subsystem: 10, 10
- Histidine metabolism: 10, 12
- Pentose phosphate pathway: 10, 9
- Folate Metabolism: 10, 13
- Citric Acid Cycle: 9, 16
- Cysteine Metabolism: 9, 14
- Murein Biosynthesis: 9, 6
- Glycine and Serine Metabolism: 6, 9
- Pyruvate metabolism: 5, 6
- Alanine and Aspartate Metabolism: 5, 6
- Intracellular demand: 4, 0
- Anaplerotic Reactions: 4, 5
- Lipopolysaccharide Biosynthesis / Recycling: 4, 2
- Metabolite Repair: 4, 1
- Transport, Outer Membrane: 4, 2
- Nicotinate and nicotinamide metabolism: 3, 1
- Glutamate metabolism: 3, 3
- Amino Acid Metabolism: 3, 2
- Nucleotide Metabolism: 2, 2
- Biomass and maintenance functions: 2, 16
- Butanoate metabolism: 2, 4
- Folate biosynthesis: 2, 2
- Riboflavin metabolism: 2, 2
- Fatty acid activation: 2, 4
- Teichoic acid biosynthesis: 2, 0
- Glycine, serine and threonine metabolism: 2, 9
- Energy Metabolism: 2, 3
- Central Metabolism: 2, 3
- ROS Detoxification: 2, 2
- Nucleotides: 2, 1
- Purine metabolism: 2, 1
- iron metabolism: 2, 2
- Calvin cycle/Pentose phosphate pathway: 2, 2
- C4 photosynthetic carbon assimilation cycle, NAD-ME type: 1, 0
- glycerol degradation I: 1, 0
- C4 photosynthetic carbon assimilation cycle, NADP-ME type: 1, 0
- peptidoglycan biosynthesis I (meso-diaminopimelate containing): 1, 0
- IMP Biosynthesis: 1, 1
- Nitrogen metabolism: 1, 1
- Phenylalanine, tyrosine and tryptophan biosynthesis: 1, 2
- Sulfur metabolism: 1, 1
- Wood Ljungadhl Pathway: 1, 1
- Porphyrin and chlorophyll metabolism: 1, 1
- Fatty Acid Degradation: 1, 4
- Cholesterol metabolism: 1, 1
- One carbon pool by folate: 1, 2
- NAD Metabolism: 1, 1
- Selenoamino acid metabolism: 1, 1
- Aminosugar metabolism: 1, 2
- Benzoate degradation: 1, 2
- Methylglyoxal Metabolism: 1, 1
- Glutathione metabolism: 1, 1
- Cofactor and Prosthetic Group Metabolism: 1, 3
- Fructose and mannose metabolism: 1, 1
- Aromatic Compound degradation: 1, 2
- Carbon fixation: 1, 2
- Glyoxylate and dicarboxylate metabolism: 1, 4

Biomass reaction Nitrosomonas europaea biomass objective function (iGCxxx): 0.000202349 10-Formyltetrahydrofolate [cytosol] + 0.000202349 5-Methyltetrahydrofolate [cytosol] + 0.000253163 Acetyl-CoA [cytosol] + 0.000202349 Adenosylcobalamin [cytosol] + 0.381044 L-Alanine [cytosol] + 0.000202349 S-Adenosyl-L-methionine [cytosol] + 0.264721 L-Arginine [cytosol] + 0.148704 L-Asparagine [cytosol] + 0.218987 L-Aspartate [cytosol] + 46.7141 ATP [cytosol] + 1.81479e-06 Biotin [cytosol] + 0.00462589 Calcium [cytosol] + 0.000202349 Chorismate [cytosol] + 0.00462589 Chloride [cytosol] + 0.00242183 Cardiolipin (tetratetradecanoyl, n-C14:0) [cytosol] + 0.00731087 Cardiolipin (tetrahexadecanoyl, n-C16:0) [cytosol] + 0.0107054 Cardiolipin (tetrahexadec-9-enoyl, n-C16:1) [cytosol] + 0.000427382 Cardiolipin (tetraoctadec-11-enoyl, n-C18:1) [cytosol] + 0.000151535 Coenzyme A [cytosol] + 2.26848e-05 Co2+ [cytosol] + 0.0367349 CTP [cytosol] + 0.000629731 Copper [cytosol] + 0.0419466 L-Cysteine [cytosol] + 0.026466 DATP [cytosol] + 0.0118905 DCTP [cytosol] + 0.0118905 DGTP [cytosol] + 0.026466 DTTP [cytosol] + 0.000202349 Flavin adenine dinucleotide oxidized [cytosol] + 0.012542 Fe2+ [cytosol] + 0.177327 L-Glutamine [cytosol] + 0.246431 L-Glutamate [cytosol] + 0.29781 Glycine [cytosol] + 0.0591848 GTP [cytosol] + 42.656 H2O [cytosol] + 0.103064 L-Histidine [cytosol] + 0.263968 L-Isoleucine [cytosol] + 0.173475 Potassium [cytosol] + 0.438552 L-Leucine [cytosol] + 0.16992 L-Lysine [cytosol] + 2.81292e-05 Malonyl CoA [cytosol] + 0.100594 L-Methionine [cytosol] + 0.00770922 Magnesium [cytosol] + 0.000202349 5,10-Methylenetetrahydrofolate [cytosol] + 0.000614306 Manganese [cytosol] + 6.35176e-06 Molybdate [cytosol] + 0.00162151 Nicotinamide adenine dinucleotide [cytosol] + 4.08327e-05 Nicotinamide adenine dinucleotide - reduced [cytosol] + 0.000101628 Nicotinamide adenine dinucleotide phosphate [cytosol] + 0.000303977 Nicotinamide adenine dinucleotide phosphate - reduced [cytosol] + 0.0115647 Ammonium [cytosol] + 0.0363366 Phosphatidylethanolamine (ditetradecanoyl, n-C14:0) [cytosol] + 0.109669 Phosphatidylethanolamine (dihexadecanoyl, n-C16:0) [cytosol] + 0.16059 Phosphatidylethanolamine (dihexadec-9enoyl, n-C16:1) [cytosol] + 0.00641527 Phosphatidylethanolamine (dioctadec-11-enoyl, n-C18:1) [cytosol] + 0.00872005 Phosphatidylglycerol (ditetradecanoyl, n-C14:0) [cytosol] + 0.026319 Phosphatidylglycerol (dihexadecanoyl, n-C16:0) [cytosol] + 0.0385406 Phosphatidylglycerol (dihexadec-9-enoyl, n-C16:1) [cytosol] + 0.00153894 Phosphatidylglycerol (dioctadec-11-enoyl, n-C18:1) [cytosol] + 0.161805 L-Phenylalanine [cytosol] + 0.190096 L-Proline [cytosol] + 0.000202349 Pyridoxal 5'-phosphate [cytosol] + 0.000202349 Riboflavin [cytosol] + 0.251259 L-Serine [cytosol] + 0.00385461 Sulfate [cytosol] + 0.0140038 Glycerol teichoic acid (n=25), unlinked, D-ala (specific CL) [cytosol] + 0.000202349 5,6,7,8-Tetrahydrofolate [cytosol] + 0.000202349 Thiamine diphosphate [cytosol] + 0.226998 L-Threonine [cytosol] + 0.0560822 L-Tryptophan [cytosol] + 0.117348 L-Tyrosine [cytosol] + 4.99067e-05 Undecaprenyl diphosphate [cytosol] + 0.0396513 UTP [cytosol] + 0.276297 L-Valine [cytosol] + 0.000302162 Zinc [cytosol] + 0.00585904 Two linked disacharide tetrapeptide murein units (uncrosslinked, middle of chain) [extracellular space] + 0.00593254 Two disacharide linked murein units, tetrapeptide corsslinked tetrapeptide (A2pm->D-ala) (middle of chain) [extracellular space] + 0.000732267 Three disacharide linked murein units (tetrapeptide crosslinked tetrapeptide (A2pm->D-ala) & tetrapeptide corsslinked tetrapeptide (A2pm->D-ala)) (middle of chain) [extracellular space] => 46.666 ADP [cytosol] + 46.666 H+ [cytosol] + 46.6618 Phosphate [cytosol] + 0.286968 Diphosphate [cytosol]